A KEGG organism pathway
Organism: Rahnella inusitata (Prokaryotes > Bacteria > Enterobacteria > Rahnella) (part 8 of 9)
Projected from a reference pathway through KEGG orthologs, so not all of it need apply to this organism.

Further reactions
* L-Alanine <=> D-Alanine (R00401, EC 5.1.1.1). Catalysed by alanine racemase: alr (I2123_00070), dadX (I2123_11900).
* Formate <=> CO2. Formate + NAD+ <=> H+ + CO2 + NADH (R00519, EC 1.17.1.9). Catalysed by formate dehydrogenase iron-sulfur subunit: fdxH (I2123_02250); formate dehydrogenase subunit gamma: fdoI (I2123_02255).
* L-Arginine <=> D-Arginine (R00567, EC 5.1.1.10). Catalysed by amino-acid racemase: I2123_07705.
* D-Arginine <=> 5-Guanidino-2-oxopentanoate. D-Arginine + 2-Oxo acid <=> 5-Guanidino-2-oxopentanoate + D-Amino acid (R02924, EC 2.6.1.21). Catalysed by D-alanine transaminase: I2123_11655.
* Indole <=> L-Tryptophan. L-Serine + Indole <=> L-Tryptophan + H2O (R00674, EC 4.2.1.20). Catalysed by tryptophan synthase alpha chain: trpA; tryptophan synthase beta chain: trpB.
* 3-Dehydroshikimate <=> Shikimate. Shikimate + PQQ <=> 3-Dehydroshikimate + PQQH2 (R02415, EC 1.1.5.8). Catalysed by quinate dehydrogenase (quinone): I2123_23300.
* Pyridoxal phosphate <=> Pyridoxamine phosphate. Pyridoxamine phosphate + H2O + Oxygen <=> Pyridoxal phosphate + Ammonia + Hydrogen peroxide (R00277, EC 1.4.3.5). Catalysed by pyridoxamine 5'-phosphate oxidase: pdxH.
* Pyridoxamine phosphate <=> Pyridoxamine. ATP + Pyridoxamine <=> ADP + Pyridoxamine phosphate (R02493, EC 2.7.1.35). Catalysed by pyridoxine kinase: pdxY.
* D-Glucono-1,5-lactone <=> D-Glucose. D-Glucose + Quinone <=> D-Glucono-1,5-lactone + Hydroquinone (R00305, EC 1.1.5.9). Catalysed by glucose dehydrogenase: I2123_13080.
* D-Glucono-1,5-lactone <=> D-Glucose. D-Glucose + Ubiquinone <=> D-Glucono-1,5-lactone + Ubiquinol (R06620, EC 1.1.5.2). Catalysed by quinoprotein glucose dehydrogenase: I2123_23425.
* D-Gluconic acid <=> 6-Phospho-D-gluconate. ATP + D-Gluconic acid <=> ADP + 6-Phospho-D-gluconate (R01737, EC 2.7.1.12). Catalysed by gluconokinase: I2123_03325.
* 2-Dehydro-3-deoxy-D-gluconate <=> (4S)-4,6-Dihydroxy-2,5-dioxohexanoate. 2-Dehydro-3-deoxy-D-gluconate + NAD+ <=> (4S)-4,6-Dihydroxy-2,5-dioxohexanoate + NADH + H+ (R01542, EC 1.1.1.127). Catalysed by 2-dehydro-3-deoxy-D-gluconate 5-dehydrogenase: kduD (I2123_10175), kduD (I2123_22710).
* O-Phospho-L-serine <=> L-Cysteine. O-Phospho-L-serine + Hydrogen sulfide <=> L-Cysteine + Orthophosphate (R07274, EC 2.5.1.47). Catalysed by cysteine synthase: cysK, I2123_18660.
* Thiamine <=> 5-(2-Hydroxyethyl)-4-methylthiazole + 4-Amino-5-hydroxymethyl-2-methylpyrimidine. Thiamine + H2O <=> 4-Amino-5-hydroxymethyl-2-methylpyrimidine + 5-(2-Hydroxyethyl)-4-methylthiazole + H+ (R02133, EC 3.5.99.2). Catalysed by thiaminase (transcriptional activator TenA): I2123_24395.
* Thiamine <=> Thiamin monophosphate. ATP + Thiamine <=> ADP + Thiamin monophosphate (R02134, EC 2.7.1.89). Catalysed by thiamine kinase: I2123_09525.
* 4-Amino-5-aminomethyl-2-methylpyrimidine <=> 4-Amino-5-hydroxymethyl-2-methylpyrimidine. 4-Amino-5-aminomethyl-2-methylpyrimidine + H2O <=> 4-Amino-5-hydroxymethyl-2-methylpyrimidine + Ammonia (R09993, EC 3.5.99.2). Catalysed by thiaminase (transcriptional activator TenA): I2123_24395.
* Thymine <=> Thymidine. Thymidine + Orthophosphate <=> Thymine + 2-Deoxy-D-ribose 1-phosphate (R01570, EC 2.4.2.2, 2.4.2.4). Catalysed by thymidine phosphorylase: deoA (I2123_20660); purine/pyrimidine-nucleoside phosphorylase: ppnP.
* Thymidine <=> dTMP. ATP + Thymidine <=> ADP + dTMP (R01567, EC 2.7.1.21). Catalysed by thymidine kinase: I2123_14685.
* dTTP <=> dTMP. dTTP + H2O <=> dTMP + Diphosphate (R11323, EC 3.6.1.9, 3.6.1.-). Catalysed by nucleoside triphosphate diphosphatase: mazG; nucleoside triphosphate pyrophosphatase: maf.
* dTMP <=> Thymine. dTMP + H2O <=> Thymine + 2-Deoxy-D-ribose 1-phosphate (R12956, EC 3.2.2.10). Catalysed by pyrimidine/purine-5'-nucleotide nucleosidase: I2123_06240.
* Thymidine <=> dTMP. dTMP + H2O <=> Thymidine + Orthophosphate (R01569, EC 3.1.3.5, 3.1.3.89). Catalysed by 5'-nucleotidase: I2123_17605; 5'/3'-nucleotidase: surE; 5'-nucleotidase: I2123_11955, I2123_15835; 5'-deoxynucleotidase: yfbR.
* 7,8-Diaminononanoate <=> 8-Amino-7-(carboxyamino)nonanoate. 7,8-Diaminononanoate + CO2 <=> 8-Amino-7-(carboxyamino)nonanoate (R12933, EC 6.3.3.3). Catalysed by dethiobiotin synthetase: bioD.
* 3-Hydroxypimeloyl-CoA <=> 3-Oxopimeloyl-CoA. 3-Hydroxypimeloyl-CoA + NAD+ <=> 3-Oxopimeloyl-CoA + NADH + H+ (R05305, EC 1.1.1.35). Catalysed by 3-hydroxyacyl-CoA dehydrogenase / enoyl-CoA hydratase / 3-hydroxybutyryl-CoA epimerase: fadJ; 3-hydroxyacyl-CoA dehydrogenase / enoyl-CoA hydratase / 3-hydroxybutyryl-CoA epimerase / enoyl-CoA isomerase: fadB.
* 3-Oxopimeloyl-CoA <=> Glutaryl-CoA. 3-Oxopimeloyl-CoA + CoA <=> Glutaryl-CoA + Acetyl-CoA (R05586, EC 2.3.1.16). Catalysed by acetyl-CoA acyltransferase: fadA, fadI.
* Biotin <=> Biotinyl-5'-AMP. ATP + Biotin <=> Diphosphate + Biotinyl-5'-AMP (R01074, EC 6.3.4.15). Catalysed by BirA family transcriptional regulator, biotin operon repressor / biotin---[acetyl-CoA-carboxylase] ligase: birA (I2123_00395).
* Biotinyl-5'-AMP <=> Holo-[carboxylase]. Biotinyl-5'-AMP + Apo-[carboxylase] <=> AMP + Holo-[carboxylase] (R05145, EC 6.3.4.15). Catalysed by BirA family transcriptional regulator, biotin operon repressor / biotin---[acetyl-CoA-carboxylase] ligase: birA.
* (S)-Allantoin <=> (R)(-)-Allantoin (R03925, EC 5.1.99.3). Catalysed by allantoin racemase: I2123_06635.
* Allantoate <=> (S)-Ureidoglycine. Allantoate + H2O <=> (S)-Ureidoglycine + Ammonia + CO2 (R02423, EC 3.5.3.9). Catalysed by allantoate deiminase: hpxK (I2123_06695).
* Urea <=> Urea-1-carboxylate. ATP + Urea + HCO3- <=> ADP + Orthophosphate + Urea-1-carboxylate (R00774, EC 6.3.4.6). Catalysed by urea/guanidine carboxylase: uca (I2123_02390).
* Urea-1-carboxylate <=> CO2. Urea-1-carboxylate + H2O <=> 2 CO2 + 2 Ammonia (R00005, EC 3.5.1.54). Catalysed by allophanate hydrolase: atzF (I2123_02395).
* HCO3- <=> CO2. HCO3- + H+ <=> CO2 + H2O (R10092, EC 4.2.1.1). Catalysed by carbonic anhydrase: I2123_02665, can (I2123_19985), I2123_20785, I2123_25285; carbonic anhydrase: I2123_21660.
* (S)-Ureidoglycine <=> Glycine. (S)-Ureidoglycine + Glyoxylate <=> Glycine + Oxalureate (R10908, EC 2.6.1.112). Catalysed by (S)-ureidoglycine---glyoxylate transaminase: I2123_06690.
* Starch <=> Dextrin. Starch <=> Dextrin + Maltose (R02112, EC 3.2.1.1). Catalysed by alpha-amylase: I2123_18515, amyA (I2123_22145).
* Maltodextrin <=> Maltose. Maltodextrin + H2O <=> Maltose (R11262, EC 3.2.1.1). Catalysed by alpha-amylase: I2123_18515, amyA.
* Maltose <=> D-Glucose. Maltose + H2O <=> 2 D-Glucose (R00028, EC 3.2.1.20). Catalysed by alpha-glucosidase: I2123_07230.
* Maltose <=> D-Glucose. Amylose + n D-Glucose <=> n Maltose (R05196, EC 2.4.1.25). Catalysed by 4-alpha-glucanotransferase: malQ.
* Tetrahydrobiopterin <=> 7,8-Dihydrobiopterin. Tetrahydrobiopterin + NADP+ <=> 7,8-Dihydrobiopterin + NADPH + H+ (R11765, EC 1.5.1.3). Catalysed by dihydrofolate reductase: folA.
* O-Acetyl-L-serine <=> S-Sulfo-L-cysteine. O-Acetyl-L-serine + Thiosulfate <=> S-Sulfo-L-cysteine + Acetate (R03132, EC 2.5.1.144). Catalysed by S-sulfo-L-cysteine synthase (O-acetyl-L-serine-dependent): cysM (I2123_07540).
* Naringenin 7-O-beta-D-glucoside <=> Naringin. Naringin + H2O <=> Naringenin 7-O-beta-D-glucoside + beta-L-Rhamnose (R13064, EC 3.2.1.40). Catalysed by alpha-L-rhamnosidase: I2123_12430.
* Naringenin <=> Naringenin 7-O-beta-D-glucoside. Naringenin 7-O-beta-D-glucoside + H2O <=> Naringenin + beta-D-Glucose (R13081, EC 3.2.1.21). Catalysed by beta-glucosidase: bglX, I2123_11400; beta-glucosidase: I2123_15910.
* N-Acetylneuraminate <=> N-Acetyl-D-mannosamine. N-Acetylneuraminate <=> N-Acetyl-D-mannosamine + Pyruvate (R01811, EC 4.1.3.3). Catalysed by N-acetylneuraminate lyase: nanA (I2123_21330).
* L-2,4-Diaminobutanoate <=> 1,3-Diaminopropane. L-2,4-Diaminobutanoate <=> 1,3-Diaminopropane + CO2 (R07650, EC 4.1.1.86). Catalysed by L-2,4-diaminobutyrate decarboxylase: I2123_11515, I2123_22355.
* (S)-4-Hydroxymandelonitrile <=> Dhurrin. Dhurrin + H2O <=> (S)-4-Hydroxymandelonitrile + beta-D-Glucose (R10035, EC 3.2.1.21). Catalysed by beta-glucosidase: bglX, I2123_11400; beta-glucosidase: I2123_15910.
* 3-Dehydrosphinganine <=> Oxidized ceramide. 3-Dehydrosphinganine + Acyl-CoA <=> Oxidized ceramide + CoA (R13552, EC 2.3.1.-). Catalysed by bacterial ceramide synthase: I2123_25105.
* Reduced FMN <=> FMN. Reduced FMN + NADP+ <=> FMN + NADPH + H+ (R05706, EC 1.5.1.38). Catalysed by FMN reductase: ssuE.
* Reduced FMN <=> Prenylated FMNH2. Dimethylallyl phosphate + Reduced FMN <=> Prenylated FMNH2 + Orthophosphate (R11225, EC 2.5.1.129). Catalysed by flavin prenyltransferase: I2123_08195.
* L-Ribulose 5-phosphate <=> L-Ribulose. ATP + L-Ribulose <=> ADP + L-Ribulose 5-phosphate (R02439, EC 2.7.1.16). Catalysed by L-ribulokinase: I2123_12555.
* Formaldehyde <=> Formate. Formaldehyde + NAD+ + H2O <=> Formate + NADH + H+ (R00604, EC 1.2.1.46). Catalysed by glutathione-independent formaldehyde dehydrogenase: I2123_24975.
* S-(Hydroxymethyl)glutathione <=> S-Formylglutathione. S-(Hydroxymethyl)glutathione + NAD+ <=> S-Formylglutathione + NADH + H+ (R06983, EC 1.1.1.284). Catalysed by S-(hydroxymethyl)glutathione dehydrogenase / alcohol dehydrogenase: I2123_22400, frmA.
* S-Formylglutathione <=> Formate. S-Formylglutathione + H2O <=> Formate + Glutathione (R00527, EC 3.1.2.12). Catalysed by S-formylglutathione hydrolase: fghA (I2123_16770).
* Molybdoenzyme molybdenum cofactor <=> Guanylyl molybdenum cofactor. Molybdoenzyme molybdenum cofactor + GTP <=> Guanylyl molybdenum cofactor + Diphosphate (R11581, EC 2.7.7.77). Catalysed by molybdenum cofactor guanylyltransferase: mobA (I2123_01800).
* Molybdoenzyme molybdenum cofactor <=> Cytidylyl molybdenum cofactor. Molybdoenzyme molybdenum cofactor + CTP <=> Cytidylyl molybdenum cofactor + Diphosphate (R11582, EC 2.7.7.76). Catalysed by molybdenum cofactor cytidylyltransferase: I2123_09555.
* Ureidoacrylate <=> Aminoacrylate. Ureidoacrylate + H2O <=> Aminoacrylate + Carbamate (R09980, EC 3.5.1.110). Catalysed by ureidoacrylate peracid hydrolase: rutB.
* 5-Oxoproline <=> L-Glutamate. ATP + 5-Oxoproline + 2 H2O <=> ADP + Orthophosphate + L-Glutamate (R00251, EC 3.5.2.9). Catalysed by 5-oxoprolinase (ATP-hydrolysing) subunit A: pxpA (I2123_17455); 5-oxoprolinase (ATP-hydrolysing) subunit B: pxpB (I2123_17465); 5-oxoprolinase (ATP-hydrolysing) subunit C: I2123_17460.
* Propanoate <=> Propanoyl-CoA. ATP + Propanoate + CoA <=> AMP + Diphosphate + Propanoyl-CoA (R00925, EC 6.2.1.1). Catalysed by acetyl-CoA synthetase: acs.
* Propanoate <=> Propanoyl phosphate. ATP + Propanoate <=> ADP + Propanoyl phosphate (R01353, EC 2.7.2.1). Catalysed by acetate kinase: ackA.
* D-Tagatose 6-phosphate <=> D-Tagatose 1,6-bisphosphate. D-Tagatose 6-phosphate + ATP <=> D-Tagatose 1,6-bisphosphate + ADP (R03236, EC 2.7.1.11). Catalysed by 6-phosphofructokinase 1: pfkA; 6-phosphofructokinase 2: pfkB.
* D-Tagatose 1,6-bisphosphate <=> D-Glyceraldehyde 3-phosphate. D-Tagatose 1,6-bisphosphate <=> Glycerone phosphate + D-Glyceraldehyde 3-phosphate (R01069, EC 4.1.2.40). Catalysed by tagatose 1,6-diphosphate aldolase: I2123_02700; tagatose 1,6-diphosphate aldolase GatY/KbaY: I2123_19235; D-tagatose-1,6-bisphosphate aldolase subunit GatZ/KbaZ: gatZ (I2123_19210).
* D-Tagatose 6-phosphate <=> D-Tagatose 1,6-bisphosphate. CTP + D-Tagatose 6-phosphate <=> CDP + D-Tagatose 1,6-bisphosphate (R03237, EC 2.7.1.11). Catalysed by 6-phosphofructokinase 1: pfkA; 6-phosphofructokinase 2: pfkB.
* D-Tagatose 6-phosphate <=> D-Tagatose 1,6-bisphosphate. UTP + D-Tagatose 6-phosphate <=> UDP + D-Tagatose 1,6-bisphosphate (R03238, EC 2.7.1.11). Catalysed by 6-phosphofructokinase 1: pfkA; 6-phosphofructokinase 2: pfkB.
* D-Tagatose 6-phosphate <=> D-Tagatose 1,6-bisphosphate. ITP + D-Tagatose 6-phosphate <=> IDP + D-Tagatose 1,6-bisphosphate (R03239, EC 2.7.1.11). Catalysed by 6-phosphofructokinase 1: pfkA; 6-phosphofructokinase 2: pfkB.
* myo-Inositol 4-phosphate <=> myo-Inositol. myo-Inositol 4-phosphate + H2O <=> myo-Inositol + Orthophosphate (R01186, EC 3.1.3.25). Catalysed by myo-inositol-1(or 4)-monophosphatase: suhB, I2123_21835.
* Glycerone <=> Glycerol. Glycerol + NAD+ <=> Glycerone + NADH + H+ (R01034, EC 1.1.1.6). Catalysed by glycerol dehydrogenase: I2123_14020.
* 4-Aminobutyraldehyde <=> 4-Aminobutanoate. 4-Aminobutyraldehyde + NAD+ + H2O <=> 4-Aminobutanoate + NADH + H+ (R02549, EC 1.2.1.19). Catalysed by aminobutyraldehyde dehydrogenase: I2123_23205, I2123_23230.
* Putrescine <=> N-Acetylputrescine. Acetyl-CoA + Putrescine <=> CoA + N-Acetylputrescine (R01154, EC 2.3.1.57). Catalysed by diamine N-acetyltransferase: speG (I2123_18335).
* Spermidine <=> 1,3-Diaminopropane + 4-Aminobutyraldehyde. Spermidine + Oxygen + H2O <=> 1,3-Diaminopropane + 4-Aminobutyraldehyde + Hydrogen peroxide (R01914, EC 1.5.99.6). Catalysed by spermidine dehydrogenase: I2123_06005.
* Spermidine <=> 1,3-Diaminopropane + 4-Aminobutyraldehyde. Spermidine + Acceptor + H2O <=> 1,3-Diaminopropane + 4-Aminobutyraldehyde + Reduced acceptor (R01915, EC 1.5.99.6). Catalysed by spermidine dehydrogenase: I2123_06005.
* 3,4-Dihydroxymandelaldehyde <=> 3,4-Dihydroxyphenylethyleneglycol. 3,4-Dihydroxyphenylethyleneglycol + NAD+ <=> 3,4-Dihydroxymandelaldehyde + NADH + H+ (R04880, EC 1.1.1.1). Catalysed by S-(hydroxymethyl)glutathione dehydrogenase / alcohol dehydrogenase: I2123_22400, frmA; acetaldehyde dehydrogenase / alcohol dehydrogenase: adhE; alcohol dehydrogenase: yiaY (I2123_19035), fucO (I2123_20770).
* Creatinine <=> N-Methylhydantoin. Creatinine + H2O <=> N-Methylhydantoin + Ammonia (R02922, EC 3.5.4.21). Catalysed by cytosine/creatinine deaminase: I2123_03250.
* L-Glutamate 5-semialdehyde <=> L-Glutamate. L-Glutamate 5-semialdehyde + NAD+ + H2O <=> L-Glutamate + NADH + H+ (R00245, EC 1.2.1.88). Catalysed by RHH-type transcriptional regulator, proline utilization regulon repressor / proline dehydrogenase / delta 1-pyrroline-5-carboxylate dehydrogenase: putA.
* 3'-Phosphoadenylyl sulfate <=> Adenylyl sulfate. 3'-Phosphoadenylyl sulfate + H2O <=> Adenylyl sulfate + Orthophosphate (R00508, EC 3.1.3.7). Catalysed by 3'(2'), 5'-bisphosphate nucleotidase: cysQ (I2123_04320).
* Parapyruvate <=> Pyruvate. Parapyruvate <=> 2 Pyruvate (R00008, EC 4.1.3.17). Catalysed by 4-hydroxy-4-methyl-2-oxoglutarate aldolase: I2123_10905.
* Galactitol <=> Galactitol 1-phosphate. Galactitol + Protein N(pi)-phospho-L-histidine <=> Galactitol 1-phosphate + Protein histidine (R05570, EC 2.7.1.200). Catalysed by galactitol PTS system EIIA component: gatA (I2123_19215); galactitol PTS system EIIB component: gatB (I2123_19220); galactitol PTS system EIIC component: I2123_19225.
* Galactitol 1-phosphate <=> D-Tagatose 6-phosphate. Galactitol 1-phosphate + NAD+ <=> D-Tagatose 6-phosphate + NADH + H+ (R05571, EC 1.1.1.251). Catalysed by galactitol-1-phosphate 5-dehydrogenase: gatD (I2123_19230).
* D-Galactose <=> D-Tagatose (R13545, EC 5.3.1.4). Catalysed by L-arabinose isomerase: araA.
* Lactose <=> alpha-D-Glucose + D-Galactose. Lactose + H2O <=> alpha-D-Glucose + D-Galactose (R01678, EC 3.2.1.23). Catalysed by beta-galactosidase: I2123_19440; evolved beta-galactosidase subunit alpha: ebgA (I2123_02595); evolved beta-galactosidase subunit beta: I2123_02590.
* Raffinose <=> Sucrose. Raffinose + H2O <=> D-Galactose + Sucrose (R01103, EC 3.2.1.22). Catalysed by alpha-galactosidase: I2123_02120.
* Raffinose <=> Melibiose. Raffinose + H2O <=> Melibiose + D-Fructose (R02410, EC 3.2.1.26). Catalysed by beta-fructofuranosidase: I2123_17905, I2123_22065.
* Melibiose <=> D-Glucose. Melibiose + H2O <=> D-Galactose + D-Glucose (R01101, EC 3.2.1.22). Catalysed by alpha-galactosidase: I2123_02120.
* Stachyose <=> D-Gal alpha 1->6D-Gal alpha 1->6D-Glucose. Stachyose + H2O <=> D-Gal alpha 1->6D-Gal alpha 1->6D-Glucose + D-Fructose (R03635, EC 3.2.1.26). Catalysed by beta-fructofuranosidase: I2123_17905, I2123_22065.
* D-Gal alpha 1->6D-Gal alpha 1->6D-Glucose <=> D-Galactose. D-Gal alpha 1->6D-Gal alpha 1->6D-Glucose + H2O <=> D-Galactose + Melibiose (R05549, EC 3.2.1.22). Catalysed by alpha-galactosidase: I2123_02120.
* Raffinose <=> Stachyose. Stachyose + H2O <=> Raffinose + D-Galactose (R03634, EC 3.2.1.22). Catalysed by alpha-galactosidase: I2123_02120.
* sn-Glycerol 3-phosphate <=> Glycerone phosphate. sn-Glycerol 3-phosphate + NAD+ <=> Glycerone phosphate + NADH + H+ (R00842, EC 1.1.1.94). Catalysed by glycerol-3-phosphate dehydrogenase (NAD(P)+): gpsA (I2123_01270).
* sn-Glycerol 3-phosphate <=> Glycerone phosphate. sn-Glycerol 3-phosphate + NADP+ <=> Glycerone phosphate + NADPH + H+ (R00844, EC 1.1.1.94). Catalysed by glycerol-3-phosphate dehydrogenase (NAD(P)+): gpsA.
* sn-Glycerol 3-phosphate <=> Glycerol. ATP + Glycerol <=> ADP + sn-Glycerol 3-phosphate (R00847, EC 2.7.1.30). Catalysed by glycerol kinase: glpK (I2123_01200).
* sn-Glycerol 3-phosphate <=> Glycerone phosphate. sn-Glycerol 3-phosphate + FAD <=> Glycerone phosphate + FADH2 (R00848, EC 1.1.5.3). Catalysed by glycerol-3-phosphate dehydrogenase: glpD (I2123_02920).
* sn-Glycerol 3-phosphate <=> 1-Acyl-sn-glycerol 3-phosphate. Acyl phosphate + sn-Glycerol 3-phosphate <=> 1-Acyl-sn-glycerol 3-phosphate + Orthophosphate (R12241, EC 2.3.1.275). Catalysed by acyl phosphate:glycerol-3-phosphate acyltransferase: plsY (I2123_05060).
* 1-Organyl-2-lyso-sn-glycero-3-phosphocholine <=> 1-Radyl-2-acyl-sn-glycero-3-phosphocholine. 1-Radyl-2-acyl-sn-glycero-3-phosphocholine + H2O <=> 1-Organyl-2-lyso-sn-glycero-3-phosphocholine + Carboxylate (R07387, EC 3.1.1.4). Catalysed by phospholipase A1/A2: pldA.
* 1,2-Diacyl-sn-glycerol <=> Phosphatidate. ATP + 1,2-Diacyl-sn-glycerol <=> ADP + Phosphatidate (R02240, EC 2.7.1.107). Catalysed by diacylglycerol kinase (ATP): I2123_00115, I2123_25100.
* N-Acetyl-D-glucosamine 6-phosphate <=> D-Glucosamine 6-phosphate. N-Acetyl-D-glucosamine 6-phosphate + H2O <=> D-Glucosamine 6-phosphate + Acetate (R02059, EC 3.5.1.25). Catalysed by N-acetylglucosamine-6-phosphate deacetylase: nagA (I2123_17595).
* N-Acetyl-D-glucosamine 6-phosphate <=> N-Acetyl-D-mannosamine 6-phosphate (R02087, EC 5.1.3.9). Catalysed by N-acylglucosamine-6-phosphate 2-epimerase: I2123_05310.
* N-Acetyl-D-glucosamine 6-phosphate <=> N-Acetylmuramic acid 6-phosphate. (R)-Lactate + N-Acetyl-D-glucosamine 6-phosphate <=> N-Acetylmuramic acid 6-phosphate + H2O (R08555, EC 4.2.1.126). Catalysed by N-acetylmuramic acid 6-phosphate etherase: murQ (I2123_19050).
* 3-(Methylthio)propanoate <=> 1,2-Dihydroxy-5-(methylthio)pent-1-en-3-one. 1,2-Dihydroxy-5-(methylthio)pent-1-en-3-one + Oxygen <=> 3-(Methylthio)propanoate + Formate + CO (R07363, EC 1.13.11.53). Catalysed by 1,2-dihydroxy-3-keto-5-methylthiopentene dioxygenase: I2123_06770.
* Lactosylceramide <=> Globotriaosylceramide. H2O + Globotriaosylceramide <=> D-Galactose + Lactosylceramide (R05961, EC 3.2.1.22). Catalysed by alpha-galactosidase: I2123_02120.
* Globotriaosylceramide <=> Globoside. H2O + Globoside <=> N-Acetyl-D-galactosamine + Globotriaosylceramide (R05963, EC 3.2.1.52). Catalysed by hexosaminidase: I2123_04680.
* GM3 <=> GM2. GM2 + H2O <=> GM3 + N-Acetyl-D-galactosamine (R06004, EC 3.2.1.52). Catalysed by hexosaminidase: I2123_04680.
* Pectate <=> 4-(4-Deoxy-alpha-D-gluc-4-enuronosyl)-D-galacturonate. Pectate <=> 4-(4-Deoxy-alpha-D-gluc-4-enuronosyl)-D-galacturonate + Pectate (R02361, EC 4.2.2.9). Catalysed by pectate disaccharide-lyase: I2123_22210.
* 4-(4-Deoxy-alpha-D-gluc-4-enuronosyl)-D-galacturonate <=> 5-Dehydro-4-deoxy-D-glucuronate. 4-(4-Deoxy-alpha-D-gluc-4-enuronosyl)-D-galacturonate <=> 2 5-Dehydro-4-deoxy-D-glucuronate (R04382, EC 4.2.2.6). Catalysed by oligogalacturonide lyase: I2123_22135.
* 5-Dehydro-4-deoxy-D-glucuronate <=> (4S)-4,6-Dihydroxy-2,5-dioxohexanoate (R04383, EC 5.3.1.17). Catalysed by 4-deoxy-L-threo-5-hexosulose-uronate ketol-isomerase: kduI (I2123_10180).
* Digalacturonate <=> 4-Deoxy-L-threo-hex-4-enopyranuronate. Digalacturonate <=> 4-Deoxy-L-threo-hex-4-enopyranuronate + D-Galacturonate (R13198, EC 4.2.2.6). Catalysed by oligogalacturonide lyase: I2123_22135.
* 4-Deoxy-L-threo-hex-4-enopyranuronate <=> 5-Dehydro-4-deoxy-D-glucuronate (R13196, EC 4.2.99.25). Catalysed by unsaturated pyranuronate lyase: I2123_22130.
* Ethanolamine <=> Acetaldehyde. Ethanolamine <=> Acetaldehyde + Ammonia (R00749, EC 4.3.1.7). Catalysed by ethanolamine ammonia-lyase large subunit: I2123_07620; ethanolamine ammonia-lyase small subunit: eutC (I2123_07625).
* CDP-diacylglycerol <=> Phosphatidylglycerophosphate. CDP-diacylglycerol + sn-Glycerol 3-phosphate <=> CMP + Phosphatidylglycerophosphate (R01801, EC 2.7.8.5). Catalysed by CDP-diacylglycerol---glycerol-3-phosphate 3-phosphatidyltransferase: pgsA (I2123_09215).
* Phosphatidylglycerophosphate <=> Phosphatidylglycerol. Phosphatidylglycerophosphate + H2O <=> Phosphatidylglycerol + Orthophosphate (R02029, EC 3.1.3.27). Catalysed by phosphatidylglycerophosphatase B: pgpB (I2123_14505).
* Cardiolipin <=> Phosphatidylglycerol. 2 Phosphatidylglycerol <=> Cardiolipin + Glycerol (R07390, EC 2.7.8.-). Catalysed by cardiolipin synthase A/B: cls (I2123_14640).
* D-Glucose 6-phosphate <=> D-Glucose. ATP + D-Glucose <=> ADP + D-Glucose 6-phosphate (R00299, EC 2.7.1.2). Catalysed by glucokinase: glk.
* D-Glucose 6-phosphate <=> D-Fructose 6-phosphate (R00771, EC 5.3.1.9). Catalysed by glucose-6-phosphate isomerase: pgi.
* D-Ornithine <=> 5-Amino-2-oxopentanoic acid. D-Ornithine + 2-Oxo acid <=> 5-Amino-2-oxopentanoic acid + D-Amino acid (R02459, EC 2.6.1.21). Catalysed by D-alanine transaminase: I2123_11655.
* Lactosylceramide <=> Glucosylceramide. Lactosylceramide + H2O <=> Glucosylceramide + D-Galactose (R03355, EC 3.2.1.23). Catalysed by beta-galactosidase: I2123_19440.
* Lactosylceramide sulfate <=> Gangliotriaosylceramide-II3 sulfate. Gangliotriaosylceramide-II3 sulfate + H2O <=> Lactosylceramide sulfate + N-Acetyl-D-galactosamine (R12963, EC 3.2.1.52). Catalysed by hexosaminidase: I2123_04680.
* Glutathione <=> Cys-Gly. Glutathione + H2O <=> Cys-Gly + L-Glutamate (R00494, EC 3.4.19.13). Catalysed by gamma-glutamyltranspeptidase / glutathione hydrolase: ggt (I2123_18875).
* Cys-Gly <=> Glycine + L-Cysteine. Cys-Gly + H2O <=> L-Cysteine + Glycine (R00899, EC 3.4.11.1, 3.4.11.2, 3.4.11.23, 3.4.13.-). Catalysed by leucyl aminopeptidase: pepA (I2123_21050); aminopeptidase N: pepN (I2123_16370); dipeptidase D: pepD (I2123_06835); PepB aminopeptidase: pepB (I2123_07145).
* Glutathione <=> (5-L-Glutamyl)-L-amino acid. Glutathione + L-Amino acid <=> Cys-Gly + (5-L-Glutamyl)-L-amino acid (R01262, EC 2.3.2.2). Catalysed by gamma-glutamyltranspeptidase / glutathione hydrolase: ggt.
* Glutathione <=> R-S-Glutathione. RX + Glutathione <=> Halide + R-S-Glutathione (R03522, EC 2.5.1.18). Catalysed by glutathione S-transferase: I2123_00025, yfcF (I2123_02330), gstA (I2123_10565), gstA (I2123_10775), I2123_11085, I2123_14245, I2123_21820, I2123_21865.
* R-S-Glutathione <=> R-S-Cysteinylglycine. R-S-Glutathione + H2O <=> R-S-Cysteinylglycine + L-Glutamate (R03916, EC 2.3.2.2). Catalysed by gamma-glutamyltranspeptidase / glutathione hydrolase: ggt.
* R-S-Cysteinylglycine <=> S-Substituted L-cysteine. R-S-Cysteinylglycine + H2O <=> S-Substituted L-cysteine + Glycine (R04951, EC 3.4.11.1, 3.4.11.2, 3.4.11.23, 3.4.13.-). Catalysed by leucyl aminopeptidase: pepA; aminopeptidase N: pepN; dipeptidase D: pepD; PepB aminopeptidase: pepB.
* Glutathione disulfide <=> Glutathione. 2 Glutathione + NADP+ <=> Glutathione disulfide + NADPH + H+ (R00115, EC 1.8.1.7). Catalysed by glutathione reductase (NADPH): gorA (I2123_02730).
* Glutathione <=> 5-Oxoproline + Cys-Gly. Glutathione <=> Cys-Gly + 5-Oxoproline (R11861, EC 4.3.2.7). Catalysed by glutathione-specific gamma-glutamylcyclotransferase: I2123_11825.
* Glutathione disulfide <=> Glutathione. Hydrogen peroxide + 2 Glutathione <=> Glutathione disulfide + 2 H2O (R00274, EC 1.11.1.9). Catalysed by glutathione peroxidase: I2123_10265, I2123_14210.
* Glutathione disulfide <=> Glutathione. 2 Glutathione + ROOH <=> Glutathione disulfide + H2O + ROH (R12578, EC 1.11.1.27). Catalysed by glutathione-dependent peroxiredoxin: I2123_01100.
* Tetrathionate <=> Thiosulfate. Tetrathionate + 2 e- <=> 2 Thiosulfate (R10150). Catalysed by tetrathionate reductase subunit A: ttrA (I2123_25240); tetrathionate reductase subunit B: ttrB (I2123_25250); tetrathionate reductase subunit C: ttrC (I2123_25245).
* L-Fucono-1,5-lactone <=> L-Fuconate. L-Fucono-1,5-lactone + H2O <=> L-Fuconate (R10689, EC 3.1.1.120). Catalysed by L-fucono-1,5-lactonase: I2123_23055.
* Peptide <=> L-Proline. Peptide + H2O <=> L-Proline + Peptide (R00135, EC 3.4.11.5). Catalysed by proline iminopeptidase: pip (I2123_09835).
* 4-Carboxy-4-hydroxy-2-oxoadipate <=> Oxaloacetate. 4-Carboxy-4-hydroxy-2-oxoadipate <=> Oxaloacetate + Pyruvate (R00350, EC 4.1.3.17). Catalysed by 4-hydroxy-4-methyl-2-oxoglutarate aldolase: I2123_10905.
* 4-Hydroxy-2-oxoglutarate <=> Glyoxylate. 4-Hydroxy-2-oxoglutarate <=> Pyruvate + Glyoxylate (R00470, EC 4.1.3.42). Catalysed by 2-dehydro-3-deoxyphosphogluconate aldolase / (4S)-4-hydroxy-2-oxoglutarate aldolase: I2123_11535.
* L-Asparagine <=> L-Aspartate. L-Asparagine + H2O <=> L-Aspartate + Ammonia (R00485, EC 3.5.1.1). Catalysed by L-asparaginase: ansA (I2123_12270); L-asparaginase / beta-aspartyl-peptidase: I2123_16795.
* L-Asparagine <=> L-Aspartate. ATP + L-Aspartate + L-Glutamine + H2O <=> AMP + Diphosphate + L-Asparagine + L-Glutamate (R00578, EC 6.3.5.4). Catalysed by asparagine synthase (glutamine-hydrolysing): asnB (I2123_17610).
* ITP <=> IDP. ITP + H2O <=> IDP + Orthophosphate (R00719, EC 3.6.1.73). Catalysed by inosine/xanthosine triphosphatase: yjjX (I2123_20580).
* ITP <=> IMP. ITP + H2O <=> IMP + Diphosphate (R00720, EC 3.6.1.66). Catalysed by XTP/dITP diphosphohydrolase: I2123_19555; nucleoside triphosphate diphosphatase: mazG.
* ITP <=> IDP. ATP + IDP <=> ADP + ITP (R00722, EC 2.7.4.6). Catalysed by nucleoside-diphosphate kinase: ndk.
* Ethanol <=> Acetaldehyde. Ethanol + NADP+ <=> Acetaldehyde + NADPH + H+ (R00746, EC 1.1.1.2). Catalysed by alcohol dehydrogenase (NADP+): I2123_14090, I2123_17865.
* Ethanol <=> Acetaldehyde. Ethanol + NAD+ <=> Acetaldehyde + NADH + H+ (R00754, EC 1.1.1.1). Catalysed by S-(hydroxymethyl)glutathione dehydrogenase / alcohol dehydrogenase: I2123_22400, frmA; acetaldehyde dehydrogenase / alcohol dehydrogenase: adhE; alcohol dehydrogenase: yiaY, fucO.
* Maltose 6'-phosphate <=> D-Glucose 6-phosphate. H2O + Maltose 6'-phosphate <=> D-Glucose + D-Glucose 6-phosphate (R00838, EC 3.2.1.122). Catalysed by maltose-6'-phosphate glucosidase: I2123_22030.
* Mannitol <=> D-Fructose. Mannitol + NAD+ <=> D-Fructose + NADH + H+ (R00868, EC 1.1.1.11). Catalysed by D-arabinitol 4-dehydrogenase: I2123_10700.
* D-Ribose <=> D-Ribose 5-phosphate. ATP + D-Ribose <=> ADP + D-Ribose 5-phosphate (R01051, EC 2.7.1.15). Catalysed by ribokinase: rbsK (I2123_01840), rbsK (I2123_19305), I2123_24405.
* ADP-ribose <=> D-Ribose 5-phosphate. ADP-ribose + H2O <=> AMP + D-Ribose 5-phosphate (R01054, EC 3.6.1.13, 3.6.1.-). Catalysed by ADP-ribose diphosphatase: nudF (I2123_05135); ADP compounds hydrolase: nudE (I2123_03160).
* Butanal <=> Butanoyl-CoA. Butanal + CoA + NAD+ <=> Butanoyl-CoA + NADH + H+ (R01172, EC 1.2.1.10). Catalysed by acetaldehyde dehydrogenase / alcohol dehydrogenase: adhE.
* 2-Oxosuccinamate <=> Oxaloacetate. 2-Oxosuccinamate + H2O <=> Oxaloacetate + Ammonia (R00348, EC 3.5.1.3). Catalysed by omega-amidase: I2123_06750.
* 5-Methylcytosine <=> Thymine. 5-Methylcytosine + H2O <=> Thymine + Ammonia (R01411, EC 3.5.4.1). Catalysed by cytosine/creatinine deaminase: I2123_03250.
* D-Xylose <=> D-Xylulose (R01432, EC 5.3.1.5). Catalysed by xylose isomerase: xylA.
* Cob(I)alamin <=> Cobamide coenzyme. ATP + Cob(I)alamin <=> Triphosphate + Cobamide coenzyme (R01492, EC 2.5.1.17). Catalysed by cob(I)alamin adenosyltransferase: cobO.
* Deoxycytidine <=> dCMP. dCMP + H2O <=> Deoxycytidine + Orthophosphate (R01664, EC 3.1.3.5, 3.1.3.89). Catalysed by 5'-nucleotidase: I2123_17605; 5'/3'-nucleotidase: surE; 5'-nucleotidase: I2123_11955, I2123_15835; 5'-deoxynucleotidase: yfbR.
* Pyridoxal <=> Pyridoxine. Pyridoxine + NADP+ <=> Pyridoxal + NADPH + H+ (R01708, EC 1.1.1.65). Catalysed by pyridoxine 4-dehydrogenase: I2123_24270.
* Pyridoxal <=> Pyridoxamine. Pyridoxamine + H2O + Oxygen <=> Pyridoxal + Ammonia + Hydrogen peroxide (R01710, EC 1.4.3.5). Catalysed by pyridoxamine 5'-phosphate oxidase: pdxH.
* Pyridoxal <=> Pyridoxine. Pyridoxine + Oxygen <=> Pyridoxal + Hydrogen peroxide (R01711, EC 1.4.3.5). Catalysed by pyridoxamine 5'-phosphate oxidase: pdxH.
* (R)-S-Lactoylglutathione <=> (R)-Lactate. (R)-S-Lactoylglutathione + H2O <=> Glutathione + (R)-Lactate (R01736, EC 3.1.2.6). Catalysed by hydroxyacylglutathione hydrolase: gloB (I2123_06600), I2123_16395.

This pathway is Metabolic pathways - Rahnella inusitata.
KEGG pathway riu01100
